# Ribosome - Staphylococcus aureus subsp. aureus N315 (MRSA/VSSA)
KEGG pathway sau03010
Organism: Staphylococcus aureus subsp. aureus N315 (MRSA/VSSA) (Prokaryotes > Bacteria > Bacilli > Staphylococcus)
Genes are placed on KEGG's reference pathway by orthology. The organism may not use every step.
Class: Genetic Information Processing > Translation

Genes
- SArRNA01: 16S RIBOSOMAL RNA [K01977]
- SArRNA05: 16S RIBOSOMAL RNA [K01977]
- SArRNA10: 16S RIBOSOMAL RNA [K01977]
- SArRNA13: 16S RIBOSOMAL RNA [K01977]
- SArRNA16: 16S RIBOSOMAL RNA [K01977]
- SArRNA02: 23S RIBOSOMAL RNA [K01980]
- SArRNA06: 23S RIBOSOMAL RNA [K01980]
- SArRNA09: 23S RIBOSOMAL RNA [K01980]
- SArRNA12: 23S RIBOSOMAL RNA [K01980]
- SArRNA15: 23S RIBOSOMAL RNA [K01980]
- SArRNA03: 5S RIBOSOMAL RNA [K01985]
- SArRNA04: 5S RIBOSOMAL RNA [K01985]
- SArRNA07: 5S RIBOSOMAL RNA [K01985]
- SArRNA08: 5S RIBOSOMAL RNA [K01985]
- SArRNA11: 5S RIBOSOMAL RNA [K01985]
- SArRNA14: 5S RIBOSOMAL RNA [K01985]
- SA1308: 30S ribosomal protein S1 [K02945]
- rpsB (SA1099): 30S ribosomal protein S2 [K02967]
- rpsC (SA2041): 30S ribosomal protein S3 [K02982]
- rpsD (SAS052): 30S ribosomal protein S4 [K02986]
- rpsE (SA2031): 30S ribosomal protein S5 [K02988]
- rpsF (SA0352): 30S ribosomal protein S6 [K02990]
- rpsG (SA0504): 30S ribosomal protein S7 [K02992]
- rpsH (SA2034): 30S ribosomal protein S8 [K02994]
- rpsI (SA2016): 30S ribosomal protein S9 [K02996]
- rpsJ (SA2048): 30S ribosomal protein S10 [K02946]
- rpsK (SA2024): 30S ribosomal protein S11 [K02948]
- rpsL (SA0503): 30S ribosomal protein S12 [K02950]
- rpsM (SA2025): 30S ribosomal protein S13 [K02952]
- rpsN (SA1171): 30S ribosomal protein S14 homolog; ORFID:SA1171 [K02954]
- rpsN (SAS079): 30S ribosomal protein S14 [K02954]
- rpsO (SA1116): 30Sribosomal protein S15 [K02956]
- rpsP (SA1081): 30S ribosomal protein S16 [K02959]
- rpsQ (SA2038): 30S ribosomal protein S17 [K02961]
- rpsR (SA0354): 30S ribosomal protein S18 [K02963]
- rpsS (SA2043): 30S ribosomal protein S19 [K02965]
- rpsT (SA1414): 30S ribosomal protein S20 [K02968]
- rpsU (SA1404): 30S ribosomal protein S21 [K02970]
- rplA (SA0496): 50S ribosomal protein L1 [K02863]
- rplB (SA2044): 50S ribosomal protein L2 [K02886]
- rplC (SA2047): 50S ribosomal protein L3 [K02906]
- rplD (SA2046): 50S ribosomal protein L4 [K02926]
- rplE (SA2035): 50S ribosomal protein L5 [K02931]
- rplF (SA2033): 50S ribosomal protein L6 [K02933]
- ORFID:SA0502 (SA0502): hypothetical protein, similar to ribosomal protein [K07590]
- rplI (SA0014): 50S ribosomal protein L9 [K02939]
- rplJ (SA0497): 50S ribosomal protein L10 [K02864]
- rplK (SA0495): 50S ribosomal protein L11 [K02867]
- rplL (SA0498): 50S ribosomal protein L7/L12 [K02935]
- rplM (SA2017): 50S ribosomal protein L13 [K02871]
- rplN (SA2037): 50S ribosomal protein L14 [K02874]
- rplO (SA2029): 50S ribosomal protein L15 [K02876]
- rplP (SA2040): 50S ribosomal protein L16 [K02878]
- rplQ (SA2022): 50S ribosomal protein L17 [K02879]
- rplR (SA2032): 50S ribosomal protein L18 [K02881]
- rplS (SA1084): 50S ribosomal protein L19 [K02884]
- rplT (SA1502): 50S ribosomal protein L20 [K02887]
- rplU (SA1473): 50S ribosomal protein L21 [K02888]
- rplV (SA2042): 50S ribosomal protein L22 [K02890]
- rplW (SA2045): 50S ribosomal protein L23 [K02892]
- rplX (SA2036): 50S ribosomal protein L24 [K02895]
- rplY (SA0459): 50S ribosomal protein L25 [K02897]
- rpmA (SA1471): 50S ribosomal protei L27 [K02899]
- rpmB (SA1067): 50S ribosomal protein L28 [K02902]
- rpmC (SA2039): 50S ribosomal protein L29 [K02904]
- rpmD (SA2030): 50S ribosomal protein L30 [K02907]
- rpmE (SA1922): ribosomal protein L31 [K02909]
- rpmF (SAS033): ribosomal protein L32 [K02911]
- rpmG (SAS042): 50S ribosomal protein L33 [K02913]
- rpmG (SAS047): 50S ribosomal protein L33 [K02913]
- rpmH (SAS093): 50S ribosomal protein L34 [K02914]
- rpmI (SA1503): 50S ribosomal protein L35 [K02916]
- rpmJ (SAS078): 50S ribosomal protein L36 [K02919]
